One subsystem of Path2Models BMID000000140912, a genome-scale metabolic model of Dictyoglomus thermophilum (strain ATCC 35947 / DSM 3960 / H-6-12): 1 reaction and 1 gene.
The model assigns no subsystems; reactions are grouped by the KEGG pathway of their KEGG reaction, so a group may be only a fragment of its pathway. Arrows are two-way because the pipeline did not curate directions.

1. MNXR17580_i, EC 3.2.1.31
   H2O + MNXM9339 <=> D-glucopyranuronate + MNXM9322  (intracellular)
   Genes: DICTH_1429
   KEGG R07818

Subsystem: Glycosaminoglycan degradation